Pathway: Fructose and mannose metabolism - Brucella suis bv. 2 Bs143CITA
KEGG pathway bsui00051
Organism: Brucella suis bv. 2 Bs143CITA (Prokaryotes > Bacteria > Alphaproteobacteria > Brucella)
Derived from the reference map by orthology, which does not show that the pathway is active here.
Class: Metabolism > Carbohydrate metabolism

## GDP-Man biosynthesis, Fru-6P => GDP-Man (module M01000, complete in this genome)
(1) D-Fructose 6-phosphate <=> D-Mannose 6-phosphate. D-Mannose 6-phosphate <=> D-Fructose 6-phosphate (R00772, EC 5.3.1.8). Catalysed by mannose-1-phosphate guanylyltransferase / mannose-6-phosphate isomerase: BSSP1_II0305; mannose-6-phosphate isomerase: BSSP1_I1169.
(2) D-Mannose 6-phosphate <=> D-Mannose 1-phosphate (R01818, EC 5.4.2.8). Catalysed by phosphomannomutase: manB (BSSP1_I1171), BSSP1_II0306.
(3) D-Mannose 1-phosphate => GDP-mannose. GTP + D-Mannose 1-phosphate <=> Diphosphate + GDP-mannose (R00885, EC 2.7.7.13). Catalysed by mannose-1-phosphate guanylyltransferase: BSSP1_I1170; mannose-1-phosphate guanylyltransferase / mannose-6-phosphate isomerase: BSSP1_II0305.

## GDP-L-Fuc biosynthesis, GDP-Man => GDP-L-Fuc (module M01016, complete in this genome)
(1) GDP-mannose => GDP-4-dehydro-6-deoxy-D-mannose. GDP-mannose <=> GDP-4-dehydro-6-deoxy-D-mannose + H2O (R00888, EC 4.2.1.47). Catalysed by GDPmannose 4,6-dehydratase: BSSP1_I1184, gmd (BSSP1_II0375).
(2) GDP-4-dehydro-6-deoxy-D-mannose => GDP-L-fucose. GDP-L-fucose + NADP+ <=> GDP-4-dehydro-6-deoxy-D-mannose + NADPH + H+ (R05692, EC 1.1.1.271). Catalysed by GDP-L-fucose synthase: BSSP1_II0374.

## Further reactions
  D-Fructose => D-Fructose 6-phosphate. ATP + D-Fructose <=> ADP + D-Fructose 6-phosphate (R00760, EC 2.7.1.4). Catalysed by fructokinase: frk (BSSP1_I0112).
  D-Fructose 1,6-bisphosphate => D-Fructose 6-phosphate. D-Fructose 1,6-bisphosphate + H2O <=> D-Fructose 6-phosphate + Orthophosphate (R00762, EC 3.1.3.11). Catalysed by fructose-1,6-bisphosphatase I: BSSP1_II0817; fructose-1,6-bisphosphatase II / sedoheptulose-1,7-bisphosphatase: glpX (BSSP1_I0423).
  D-Fructose 1,6-bisphosphate <=> D-Glyceraldehyde 3-phosphate. D-Fructose 1,6-bisphosphate <=> Glycerone phosphate + D-Glyceraldehyde 3-phosphate (R01068, EC 4.1.2.13). Catalysed by fructose-bisphosphate aldolase, class II: fba (BSSP1_II0816).
  D-Glyceraldehyde 3-phosphate <=> Glycerone phosphate (R01015, EC 5.3.1.1). Catalysed by triosephosphate isomerase (TIM): tpiA (BSSP1_I0561).
  D-Fructose 1-phosphate <=> Glycerone phosphate + D-Glyceraldehyde (R02568, EC 4.1.2.13). Catalysed by fructose-bisphosphate aldolase, class II: fba.
  D-Mannose => D-Mannose 6-phosphate. Protein N(pi)-phospho-L-histidine + D-Mannose <=> Protein histidine + D-Mannose 6-phosphate (R02630, EC 2.7.1.191). Catalysed by mannose PTS system EIIA component: BSSP1_I1893.
  alpha-D-Glucose <=> D-Fructose (R00878, EC 5.3.1.5). Catalysed by xylose isomerase: BSSP1_I1162.
  L-Fuculose 1-phosphate => (S)-Lactaldehyde + Glycerone phosphate. L-Fuculose 1-phosphate <=> Glycerone phosphate + (S)-Lactaldehyde (R02262, EC 4.1.2.17). Catalysed by L-fuculose-phosphate aldolase: BSSP1_II1071.
  L-Fuconate => 2-Dehydro-3-deoxy-L-fuconate. L-Fuconate <=> 2-Dehydro-3-deoxy-L-fuconate + H2O (R03688, EC 4.2.1.68). Catalysed by L-fuconate dehydratase: BSSP1_I0239.
  2-Dehydro-3-deoxy-L-fuconate => 2,4-Diketo-3-deoxy-L-fuconate. 2-Dehydro-3-deoxy-L-fuconate + NAD+ <=> 2,4-Diketo-3-deoxy-L-fuconate + NADH + H+ (R10690, EC 1.1.1.434). Catalysed by 2-dehydro-3-deoxy-L-fuconate 4-dehydrogenase: BSSP1_I0237.
  alpha-L-Fucopyranose <=> beta-L-Fucopyranose (R10764, EC 5.1.3.29). Catalysed by L-fucose mutarotase: BSSP1_I1359.
  D-Mannitol 1-phosphate <=> Mannitol. D-Mannitol 1-phosphate + H2O <=> Mannitol + Orthophosphate (R02167, EC 3.1.3.22). Catalysed by mannitol-1-/sugar-/sorbitol-6-phosphatase: BSSP1_I0846.

## Modules complete in this genome
  GDP-L-Fuc biosynthesis, GDP-Man => GDP-L-Fuc (M01016)
  GDP-Man biosynthesis, Fru-6P => GDP-Man (M01000)
